One subsystem of Generated by homology with MetaCyc database (JunGeng/Microbiota-D3), a genome-scale metabolic model of Ruminococcus sp. 5: 7 reactions and 11 genes.

reaction | equation | compartment | EC | gene rule | PMID
formate--tetrahydrofolate ligase;formate:tetrahydrofolate ligase;formyltetrahydrofolate synthetase;formate:tetrahydropteroylpolyglutamate ligase;formate-tetrahydrofolate ligase | ATP + formate + H4PteGlun <=> ADP + FORMYL-THF-GLU-N + phosphate | system | 6.3.4.3 | WP_008708136.1 | -
methenyl tetrahydrofolate cyclohydrolase;methenyltetrahydrofolate cyclohydrolase;5,10-methenyltetrahydrofolate 5-hydrolase (decyclizing);5,10-methenyl-tetrahydropteroyl-[gamma-Glu] 5-hydrolase (decyclizing) | 5-10-METHENYL-THF-GLU-N + H2O <=> FORMYL-THF-GLU-N + H+ | system | 3.5.4.9 | WP_008703871.1 or WP_008703872.1 | -
NADP-dependent formate dehydrogenase | formate + NADP+ <=> CO2 + NADPH | system | 1.17.1.10 | WP_008703280.1 or WP_008703919.1 or WP_008706190.1 | -
5,10-methylenetetrahydrofolate reductase;methylene tetrahydrofolate reductase | (-)CH2H4folate + NADH + H+ => 5-METHYL-THF-GLU-N + NAD+ | system | 1.5.1.20 | WP_008706435.1 or WP_020993882.1 | -
methyltetrahydrofolate:corrinoid/iron-sulfur protein methyltransferase | CH3-Co(III)FeSP + H4PteGlun <=> 5-METHYL-THF-GLU-N + Co(I)FeSP + H+ | system | 2.1.1.258 | WP_008703879.1 or WP_008705415.1 | -
CO-methylating acetyl-CoA synthase;acetyl-CoA decarbonylase | acetyl-CoA + Co(I)FeSP + H+ <=> carbon monoxide + CoA + CH3-Co(III)FeSP | system | 2.3.1.169 | WP_008703886.1 | -
NADP-dependent methylene tetrahydrofolate dehydrogenase;NADP+-dependent methylenetetrahydrofolate dehydrogenase;NADP-dependent methylenetetrahydrofolate dehydrogenase;5,10-methylenetetrahydrofolate:NADP+ oxidoreductase | (-)CH2H4folate + NADP+ <=> 5-10-METHENYL-THF-GLU-N + NADPH | system | 1.5.1.5 | WP_008703871.1 | -

Subsystem: reductive acetyl coenzyme A pathway I (homoacetogenic bacteria)